One subsystem of AGORA2 Treponema denticola ASLM, a genome-scale metabolic model of Treponema denticola ASLM, version 2.01: 27 reactions and 20 genes.

1. alcohol dehydrogenase (ethanol), EC 1.1.1.1, 1.1.1.71
   Ethanol + Nicotinamide adenine dinucleotide <-> Acetaldehyde + proton + Nicotinamide adenine dinucleotide - reduced  (cytosol)
   Rhea 25293; KEGG R00754; MetaNetX MNXR95725

2. Aldehyde Dehydrogenase (Acetaldehyde, NAD), EC 1.2.1.3, 1.2.1.5
   Acetaldehyde + Water + Nicotinamide adenine dinucleotide -> Acetate + 2 proton + Nicotinamide adenine dinucleotide - reduced  (cytosol)
   Genes: HMPREF9729_RS03035
   Rhea 25297; KEGG R00710; MetaNetX MNXR95749

3. Acetyl Coenzyme A Synthetase, EC 6.2.1.1
   Acetate + ATP + Coenzyme A -> Acetyl-CoA + AMP + Diphosphate  (cytosol)
   Rhea 23179; KEGG R00235; MetaNetX MNXR95413

4. alcohol dehydrogenase (propanol), EC 1.1.1.1, 1.1.1.2, 1.1.1.202
   proton + Nicotinamide adenine dinucleotide - reduced + Propanal -> Nicotinamide adenine dinucleotide + 1-Propanol  (cytosol)

5. Enolase, EC 4.2.1.11
   D-Glycerate 2-phosphate <-> Water + Phosphoenolpyruvate  (cytosol)
   Genes: HMPREF9729_RS08930
   Rhea 10167; KEGG R00658; MetaNetX MNXR97932

6. Pyruvate Kinase, EC 2.7.1.40
   ADP + proton + Phosphoenolpyruvate -> ATP + Pyruvate  (cytosol)
   Genes: HMPREF9729_RS03150
   Rhea 18160; KEGG R00200; MetaNetX MNXR103371

7. L-Lactate Dehydrogenase, EC 1.1.1.27
   L-lactate + Nicotinamide adenine dinucleotide <-> proton + Nicotinamide adenine dinucleotide - reduced + Pyruvate  (cytosol)
   Genes: HMPREF9729_RS06235 or HMPREF9729_RS08520
   Rhea 23447; KEGG R00703; MetaNetX MNXR101040

8. Pyruvate,phosphate dikinase., EC 2.7.9.1
   ATP + hydrogenphosphate + Pyruvate -> AMP + proton + Phosphoenolpyruvate + Diphosphate  (cytosol)
   Genes: HMPREF9729_RS11415 or HMPREF9729_RS08450
   MetaNetX MNXR4389

9. phosphoenolpyruvate synthase, EC 2.7.9.2
   ATP + Water + Pyruvate -> AMP + 2 proton + Phosphoenolpyruvate + hydrogenphosphate  (cytosol)
   Genes: HMPREF9729_RS06225
   MetaNetX MNXR4414

10. aldose 1-epimerase (glucose), reversible, EC 5.1.3.3
   beta D-glucose <-> D-glucose  (cytosol)
   Genes: HMPREF9729_RS10695
   MetaNetX MNXR93728

11. Hexokinase (D-Glucose:ATP), EC 2.7.1.1, 2.7.1.2
   ATP + D-glucose -> ADP + D-Glucose 6-phosphate + proton  (cytosol)
   Genes: HMPREF9729_RS02850
   Rhea 17828; KEGG R00299; MetaNetX MNXR100612

12. alpha-D-Glucose 6-phosphate ketol-isomerase, EC 5.3.1.9
   D-Glucose 6-phosphate <-> beta-D-glucose 6-phosphate  (cytosol)
   Genes: HMPREF9729_RS03310
   MetaNetX MNXR69084

13. beta-D-Glucose 6-phosphate ketol-isomerase, EC 5.3.1.9
   beta-D-glucose 6-phosphate <-> D-Fructose 6-phosphate  (cytosol)
   Genes: HMPREF9729_RS03310
   MetaNetX MNXR82946

14. Phosphofructokinase, EC 2.7.1.11
   ATP + D-Fructose 6-phosphate -> ADP + D-Fructose 1,6-bisphosphate + proton  (cytosol)
   MetaNetX MNXR102507

15. Fructose-Bisphosphate Aldolase, EC 4.1.2.13
   D-Fructose 1,6-bisphosphate <-> Dihydroxyacetone phosphate + Glyceraldehyde 3-phosphate  (cytosol)
   Genes: HMPREF9729_RS06180
   Rhea 14732; KEGG R01068; MetaNetX MNXR99459

16. Triose-Phosphate Isomerase, EC 5.3.1.1
   Dihydroxyacetone phosphate <-> Glyceraldehyde 3-phosphate  (cytosol)
   Genes: HMPREF9729_RS10090
   KEGG R01015; MetaNetX MNXR104918

17. Glyceraldehyde-3-Phosphate Dehydrogenase, EC 1.2.1.12, 1.2.1.59
   Glyceraldehyde 3-phosphate + Nicotinamide adenine dinucleotide + hydrogenphosphate <-> 3-Phospho-D-glyceroyl phosphate + proton + Nicotinamide adenine dinucleotide - reduced  (cytosol)
   Genes: HMPREF9729_RS11350
   Rhea 10303; KEGG R01061; MetaNetX MNXR100040

18. Acylphosphatase, EC 3.6.1.7
   3-Phospho-D-glyceroyl phosphate + Water -> 3-Phospho-D-glycerate + proton + hydrogenphosphate  (cytosol)
   Genes: HMPREF9729_RS08250
   KEGG R01515; MetaNetX MNXR95410

19. Phosphoglycerate Kinase, EC 2.7.2.3
   3-Phospho-D-glycerate + ATP <-> 3-Phospho-D-glyceroyl phosphate + ADP  (cytosol)
   Genes: HMPREF9729_RS12430
   Rhea 14804; KEGG R01512; MetaNetX MNXR102538

20. Phosphoglycerate Mutase, EC 5.4.2.1, 5.4.2.11, 5.4.2.12
   D-Glycerate 2-phosphate <-> 3-Phospho-D-glycerate  (cytosol)
   Genes: HMPREF9729_RS12340
   Rhea 15904; KEGG R01518; MetaNetX MNXR102547

21. Pyrophosphate--fructose 6-phosphate 1-phosphotransferase, beta subunit (EC 2.7.1.90)
   D-Fructose 6-phosphate + Diphosphate -> D-Fructose 1,6-bisphosphate + proton + hydrogenphosphate  (cytosol)
   Genes: HMPREF9729_RS04645
   MetaNetX MNXR83628

22. Glucose-6-Phosphate Isomerase, EC 5.3.1.9
   D-Glucose 6-phosphate <-> D-Fructose 6-phosphate  (cytosol)
   Genes: HMPREF9729_RS03310
   MetaNetX MNXR102535

23. Phosphoglucomutase, EC 5.4.2.2, 5.4.2.5, 5.4.2.8
   D-Glucose 1-phosphate <-> D-Glucose 6-phosphate  (cytosol)
   KEGG R08639; MetaNetX MNXR102548

24. glucose-1-phosphate adenylyltransferase, EC 2.7.7.27
   ATP + D-Glucose 1-phosphate + proton -> ADP alpha-D-glucoside(2-) + Diphosphate  (cytosol)
   Genes: HMPREF9729_RS00890 and unknown gene
   MetaNetX MNXR33815

25. ATPD-glucose 6-phosphotransferase, EC 2.7.1.1
   ATP + beta D-glucose -> ADP + beta-D-glucose 6-phosphate + proton  (cytosol)
   Genes: HMPREF9729_RS02850
   MetaNetX MNXR5673

26. pyruvate dehydrogenase (dihydrolipoamide dehydrogenase), EC 1.8.1.4
   dihydrolipoamide + Nicotinamide adenine dinucleotide -> proton + lipoamide + Nicotinamide adenine dinucleotide - reduced  (cytosol)
   Genes: HMPREF9729_RS11995
   MetaNetX MNXR55548

27. D-Glyceraldehyde:NAD+ Oxidoreductase Ec:1.2.1.3
   D-Glyceraldehyde + Water + Nicotinamide adenine dinucleotide <-> D-glycerate + 2 proton + Nicotinamide adenine dinucleotide - reduced  (cytosol)
   Genes: HMPREF9729_RS03035
   MetaNetX MNXR2740

Subsystem: Glycolysis/gluconeogenesis